One subsystem of Andres (Talon-Jost/SynCom), a genome-scale metabolic model of an organism or community that the file does not name: 57 reactions and 36 genes (part 1 of 2).

reaction | equation | compartment | EC | gene rule | PMID
2,5-dioxopentanoate:NADP+ 5-oxidoreductase | H2O + NADP + 2,5-Dioxopentanoate <-> 2 H+ + 2-Oxoglutarate + NADPH | cytosol | 1.2.1.26 | gnl_DSMZ_unitig_0_quiver_consensus_1266793_1265372 or gnl_DSMZ_unitig_0_quiver_consensus_1271596_1270181 or gnl_DSMZ_unitig_0_quiver_consensus_2336076_2337554 or gnl_DSMZ_unitig_0_quiver_consensus_240730_242166 or gnl_DSMZ_unitig_0_quiver_consensus_2675802_2677316 or gnl_DSMZ_unitig_0_quiver_consensus_3129301_3130752 or gnl_DSMZ_unitig_0_quiver_consensus_3474543_3475964 or gnl_DSMZ_unitig_0_quiver_consensus_3929091_3930542 or gnl_DSMZ_unitig_0_quiver_consensus_398703_397282 or gnl_DSMZ_unitig_0_quiver_consensus_4062040_4060589 or gnl_DSMZ_unitig_0_quiver_consensus_4098407_4096932 or gnl_DSMZ_unitig_0_quiver_consensus_4192410_4190968 or gnl_DSMZ_unitig_0_quiver_consensus_4339104_4340543 or gnl_DSMZ_unitig_0_quiver_consensus_4456530_4457885 or gnl_DSMZ_unitig_0_quiver_consensus_5575875_5574460 or gnl_DSMZ_unitig_0_quiver_consensus_5932850_5931411 or gnl_DSMZ_unitig_0_quiver_consensus_6231957_6233459 or gnl_DSMZ_unitig_0_quiver_consensus_6529508_6530965 or gnl_DSMZ_unitig_0_quiver_consensus_6630116_6631471 or gnl_DSMZ_unitig_0_quiver_consensus_6859512_6858040 or gnl_DSMZ_unitig_0_quiver_consensus_819159_820610 or gnl_DSMZ_unitig_0_quiver_consensus_839521_840966 | -
Formyl-CoA hydrolase | H2O + Formyl-CoA -> 2 H+ + CoA + Formate | cytosol | 3.1.2.10 | - | -
Acetaldehyde:NAD+ oxidoreductase | H2O + NAD + Acetaldehyde -> 2 H+ + NADH + Acetate | cytosol | 1.2.1.5 | gnl_DSMZ_unitig_0_quiver_consensus_1266793_1265372 or gnl_DSMZ_unitig_0_quiver_consensus_1271596_1270181 or gnl_DSMZ_unitig_0_quiver_consensus_2336076_2337554 or gnl_DSMZ_unitig_0_quiver_consensus_240730_242166 or gnl_DSMZ_unitig_0_quiver_consensus_2675802_2677316 or gnl_DSMZ_unitig_0_quiver_consensus_3129301_3130752 or gnl_DSMZ_unitig_0_quiver_consensus_3474489_3475952 or gnl_DSMZ_unitig_0_quiver_consensus_3929091_3930542 or gnl_DSMZ_unitig_0_quiver_consensus_398703_397282 or gnl_DSMZ_unitig_0_quiver_consensus_4062040_4060589 or gnl_DSMZ_unitig_0_quiver_consensus_4098407_4096932 or gnl_DSMZ_unitig_0_quiver_consensus_4192410_4190968 or gnl_DSMZ_unitig_0_quiver_consensus_4339104_4340543 or gnl_DSMZ_unitig_0_quiver_consensus_5575875_5574460 or gnl_DSMZ_unitig_0_quiver_consensus_5932850_5931411 or gnl_DSMZ_unitig_0_quiver_consensus_6231957_6233459 or gnl_DSMZ_unitig_0_quiver_consensus_6529508_6530965 or gnl_DSMZ_unitig_0_quiver_consensus_6630116_6631471 or gnl_DSMZ_unitig_0_quiver_consensus_6859512_6858040 | -
3-aminopropanal:NAD+ oxidoreductase | 2 H+ + NADH + beta-Alanine <-> H2O + NAD + 3-Aminopropanal | cytosol | 1.2.1.19, 1.5.1.35 | gnl_DSMZ_unitig_0_quiver_consensus_1266793_1265372 or gnl_DSMZ_unitig_0_quiver_consensus_1271596_1270181 or gnl_DSMZ_unitig_0_quiver_consensus_2336076_2337554 or gnl_DSMZ_unitig_0_quiver_consensus_240730_242166 or gnl_DSMZ_unitig_0_quiver_consensus_2675802_2677316 or gnl_DSMZ_unitig_0_quiver_consensus_3129301_3130752 or gnl_DSMZ_unitig_0_quiver_consensus_3474489_3475952 or gnl_DSMZ_unitig_0_quiver_consensus_3929091_3930542 or gnl_DSMZ_unitig_0_quiver_consensus_398703_397282 or gnl_DSMZ_unitig_0_quiver_consensus_4062040_4060589 or gnl_DSMZ_unitig_0_quiver_consensus_4098407_4096932 or gnl_DSMZ_unitig_0_quiver_consensus_4192410_4190968 or gnl_DSMZ_unitig_0_quiver_consensus_4339104_4340543 or gnl_DSMZ_unitig_0_quiver_consensus_5575875_5574460 or gnl_DSMZ_unitig_0_quiver_consensus_5932850_5931411 or gnl_DSMZ_unitig_0_quiver_consensus_6231957_6233459 or gnl_DSMZ_unitig_0_quiver_consensus_6529508_6530965 or gnl_DSMZ_unitig_0_quiver_consensus_6630116_6631471 or gnl_DSMZ_unitig_0_quiver_consensus_6859512_6858040 | -
Butanoate:CoA ligase (AMP-forming) | ATP + CoA + Butyrate -> PPi + H+ + AMP + Butyryl-CoA | cytosol | 6.2.1.3 | gnl_DSMZ_unitig_0_quiver_consensus_3200476_3202149 or gnl_DSMZ_unitig_0_quiver_consensus_4565180_4563591 or gnl_DSMZ_unitig_0_quiver_consensus_5015478_5013751 or gnl_DSMZ_unitig_0_quiver_consensus_5258049_5256388 or gnl_DSMZ_unitig_0_quiver_consensus_5260070_5258406 | -
Palmitate:CoA ligase (AMP-forming) | ATP + CoA + Palmitate -> PPi + H+ + AMP + Palmitoyl-CoA | cytosol | 6.2.1.3 | gnl_DSMZ_unitig_0_quiver_consensus_3200476_3202149 or gnl_DSMZ_unitig_0_quiver_consensus_4565180_4563591 or gnl_DSMZ_unitig_0_quiver_consensus_5015478_5013751 or gnl_DSMZ_unitig_0_quiver_consensus_5258049_5256388 or gnl_DSMZ_unitig_0_quiver_consensus_5260070_5258406 | -
D-Glyceraldehyde:NAD+ oxidoreductase | H2O + NAD + D-Glyceraldehyde -> 2 H+ + NADH + Glycerate | cytosol | 1.2.1.3, 1.1.1.70 | gnl_DSMZ_unitig_0_quiver_consensus_1266793_1265372 or gnl_DSMZ_unitig_0_quiver_consensus_1271596_1270181 or gnl_DSMZ_unitig_0_quiver_consensus_2336076_2337554 or gnl_DSMZ_unitig_0_quiver_consensus_240730_242166 or gnl_DSMZ_unitig_0_quiver_consensus_2675802_2677316 or gnl_DSMZ_unitig_0_quiver_consensus_3129301_3130752 or gnl_DSMZ_unitig_0_quiver_consensus_3474543_3475964 or gnl_DSMZ_unitig_0_quiver_consensus_3929091_3930542 or gnl_DSMZ_unitig_0_quiver_consensus_398718_397255 or gnl_DSMZ_unitig_0_quiver_consensus_4062040_4060589 or gnl_DSMZ_unitig_0_quiver_consensus_4098407_4096932 or gnl_DSMZ_unitig_0_quiver_consensus_4192410_4190968 or gnl_DSMZ_unitig_0_quiver_consensus_4339104_4340543 or gnl_DSMZ_unitig_0_quiver_consensus_5575875_5574460 or gnl_DSMZ_unitig_0_quiver_consensus_6231957_6233459 or gnl_DSMZ_unitig_0_quiver_consensus_6529508_6530965 or gnl_DSMZ_unitig_0_quiver_consensus_6630116_6631471 or gnl_DSMZ_unitig_0_quiver_consensus_6859512_6858040 | -
4-Aminobutyraldehyde:NAD+ oxidoreductase | H2O + NADP + 4-Aminobutanal -> 2 H+ + NADPH + GABA | cytosol | 1.2.1.3, 1.1.1.70 | gnl_DSMZ_unitig_0_quiver_consensus_1266793_1265372 or gnl_DSMZ_unitig_0_quiver_consensus_1271596_1270181 or gnl_DSMZ_unitig_0_quiver_consensus_2336076_2337554 or gnl_DSMZ_unitig_0_quiver_consensus_240730_242166 or gnl_DSMZ_unitig_0_quiver_consensus_2675802_2677316 or gnl_DSMZ_unitig_0_quiver_consensus_3129301_3130752 or gnl_DSMZ_unitig_0_quiver_consensus_3474543_3475964 or gnl_DSMZ_unitig_0_quiver_consensus_3929091_3930542 or gnl_DSMZ_unitig_0_quiver_consensus_398718_397255 or gnl_DSMZ_unitig_0_quiver_consensus_4062040_4060589 or gnl_DSMZ_unitig_0_quiver_consensus_4098407_4096932 or gnl_DSMZ_unitig_0_quiver_consensus_4192410_4190968 or gnl_DSMZ_unitig_0_quiver_consensus_4339104_4340543 or gnl_DSMZ_unitig_0_quiver_consensus_5575875_5574460 or gnl_DSMZ_unitig_0_quiver_consensus_6231957_6233459 or gnl_DSMZ_unitig_0_quiver_consensus_6529508_6530965 or gnl_DSMZ_unitig_0_quiver_consensus_6630116_6631471 or gnl_DSMZ_unitig_0_quiver_consensus_6859512_6858040 | -
4-aminobutanal:NAD+ 1-oxidoreductase | H2O + NAD + 4-Aminobutanal -> 2 H+ + NADH + GABA | cytosol | 1.2.1.19, 1.5.1.35 | gnl_DSMZ_unitig_0_quiver_consensus_1266793_1265372 or gnl_DSMZ_unitig_0_quiver_consensus_1271596_1270181 or gnl_DSMZ_unitig_0_quiver_consensus_2336076_2337554 or gnl_DSMZ_unitig_0_quiver_consensus_240730_242166 or gnl_DSMZ_unitig_0_quiver_consensus_2675802_2677316 or gnl_DSMZ_unitig_0_quiver_consensus_3129301_3130752 or gnl_DSMZ_unitig_0_quiver_consensus_3474543_3475964 or gnl_DSMZ_unitig_0_quiver_consensus_3929091_3930542 or gnl_DSMZ_unitig_0_quiver_consensus_398718_397255 or gnl_DSMZ_unitig_0_quiver_consensus_4062040_4060589 or gnl_DSMZ_unitig_0_quiver_consensus_4098407_4096932 or gnl_DSMZ_unitig_0_quiver_consensus_4192410_4190968 or gnl_DSMZ_unitig_0_quiver_consensus_4339104_4340543 or gnl_DSMZ_unitig_0_quiver_consensus_5575875_5574460 or gnl_DSMZ_unitig_0_quiver_consensus_5932829_5931387 or gnl_DSMZ_unitig_0_quiver_consensus_6231957_6233459 or gnl_DSMZ_unitig_0_quiver_consensus_6529508_6530965 or gnl_DSMZ_unitig_0_quiver_consensus_6630116_6631471 or gnl_DSMZ_unitig_0_quiver_consensus_6859512_6858040 | -
Indole-3-acetaldehyde:NAD+ oxidoreductase | H2O + NAD + Indoleacetaldehyde <-> 2 H+ + NADH + Indoleacetate | cytosol | 1.2.1.3, 1.1.1.70 | gnl_DSMZ_unitig_0_quiver_consensus_1266793_1265372 or gnl_DSMZ_unitig_0_quiver_consensus_1271596_1270181 or gnl_DSMZ_unitig_0_quiver_consensus_2336076_2337554 or gnl_DSMZ_unitig_0_quiver_consensus_240730_242166 or gnl_DSMZ_unitig_0_quiver_consensus_2675802_2677316 or gnl_DSMZ_unitig_0_quiver_consensus_3129301_3130752 or gnl_DSMZ_unitig_0_quiver_consensus_3474543_3475964 or gnl_DSMZ_unitig_0_quiver_consensus_3929091_3930542 or gnl_DSMZ_unitig_0_quiver_consensus_398718_397255 or gnl_DSMZ_unitig_0_quiver_consensus_4062040_4060589 or gnl_DSMZ_unitig_0_quiver_consensus_4098407_4096932 or gnl_DSMZ_unitig_0_quiver_consensus_4192410_4190968 or gnl_DSMZ_unitig_0_quiver_consensus_4339104_4340543 or gnl_DSMZ_unitig_0_quiver_consensus_5575875_5574460 or gnl_DSMZ_unitig_0_quiver_consensus_6231957_6233459 or gnl_DSMZ_unitig_0_quiver_consensus_6529508_6530965 or gnl_DSMZ_unitig_0_quiver_consensus_6630116_6631471 or gnl_DSMZ_unitig_0_quiver_consensus_6859512_6858040 | -
2-Propyn-1-al:NAD+ oxidoreductase | H2O + NAD + 2-Propyn-1-al <-> 2 H+ + NADH + Propynoate | cytosol | 1.2.1.3, 1.1.1.70 | gnl_DSMZ_unitig_0_quiver_consensus_1266793_1265372 or gnl_DSMZ_unitig_0_quiver_consensus_1271596_1270181 or gnl_DSMZ_unitig_0_quiver_consensus_2336076_2337554 or gnl_DSMZ_unitig_0_quiver_consensus_240730_242166 or gnl_DSMZ_unitig_0_quiver_consensus_2675802_2677316 or gnl_DSMZ_unitig_0_quiver_consensus_3129301_3130752 or gnl_DSMZ_unitig_0_quiver_consensus_3474543_3475964 or gnl_DSMZ_unitig_0_quiver_consensus_3929091_3930542 or gnl_DSMZ_unitig_0_quiver_consensus_398718_397255 or gnl_DSMZ_unitig_0_quiver_consensus_4062040_4060589 or gnl_DSMZ_unitig_0_quiver_consensus_4098407_4096932 or gnl_DSMZ_unitig_0_quiver_consensus_4192410_4190968 or gnl_DSMZ_unitig_0_quiver_consensus_4339104_4340543 or gnl_DSMZ_unitig_0_quiver_consensus_5575875_5574460 or gnl_DSMZ_unitig_0_quiver_consensus_6231957_6233459 or gnl_DSMZ_unitig_0_quiver_consensus_6529508_6530965 or gnl_DSMZ_unitig_0_quiver_consensus_6630116_6631471 or gnl_DSMZ_unitig_0_quiver_consensus_6859512_6858040 | -
D-Glucuronolactone:NAD+ oxidoreductase | 2 H2O + NAD + Glucurone -> 3 H+ + NADH + D-Glucarate | cytosol | 1.2.1.3, 1.1.1.70 | gnl_DSMZ_unitig_0_quiver_consensus_1266793_1265372 or gnl_DSMZ_unitig_0_quiver_consensus_1271596_1270181 or gnl_DSMZ_unitig_0_quiver_consensus_2336076_2337554 or gnl_DSMZ_unitig_0_quiver_consensus_240730_242166 or gnl_DSMZ_unitig_0_quiver_consensus_2675802_2677316 or gnl_DSMZ_unitig_0_quiver_consensus_3129301_3130752 or gnl_DSMZ_unitig_0_quiver_consensus_3474543_3475964 or gnl_DSMZ_unitig_0_quiver_consensus_3929091_3930542 or gnl_DSMZ_unitig_0_quiver_consensus_398718_397255 or gnl_DSMZ_unitig_0_quiver_consensus_4062040_4060589 or gnl_DSMZ_unitig_0_quiver_consensus_4098407_4096932 or gnl_DSMZ_unitig_0_quiver_consensus_4192410_4190968 or gnl_DSMZ_unitig_0_quiver_consensus_4339104_4340543 or gnl_DSMZ_unitig_0_quiver_consensus_5575875_5574460 or gnl_DSMZ_unitig_0_quiver_consensus_6231957_6233459 or gnl_DSMZ_unitig_0_quiver_consensus_6529508_6530965 or gnl_DSMZ_unitig_0_quiver_consensus_6630116_6631471 or gnl_DSMZ_unitig_0_quiver_consensus_6859512_6858040 | -
4-Trimethylammoniobutanal:NAD+ 1-oxidoreductase | H2O + NAD + 4-Trimethylammoniobutanal <-> 2 H+ + NADH + gamma-butyrobetaine | cytosol | 1.2.1.47 | gnl_DSMZ_unitig_0_quiver_consensus_1266793_1265372 or gnl_DSMZ_unitig_0_quiver_consensus_1271599_1270178 or gnl_DSMZ_unitig_0_quiver_consensus_2336076_2337554 or gnl_DSMZ_unitig_0_quiver_consensus_240730_242166 or gnl_DSMZ_unitig_0_quiver_consensus_2675802_2677316 or gnl_DSMZ_unitig_0_quiver_consensus_3129301_3130752 or gnl_DSMZ_unitig_0_quiver_consensus_3474543_3475964 or gnl_DSMZ_unitig_0_quiver_consensus_3929091_3930542 or gnl_DSMZ_unitig_0_quiver_consensus_398703_397282 or gnl_DSMZ_unitig_0_quiver_consensus_4062040_4060589 or gnl_DSMZ_unitig_0_quiver_consensus_4098407_4096932 or gnl_DSMZ_unitig_0_quiver_consensus_4192410_4190968 or gnl_DSMZ_unitig_0_quiver_consensus_4339101_4340543 or gnl_DSMZ_unitig_0_quiver_consensus_4456539_4457882 or gnl_DSMZ_unitig_0_quiver_consensus_5575875_5574460 or gnl_DSMZ_unitig_0_quiver_consensus_5932829_5931387 or gnl_DSMZ_unitig_0_quiver_consensus_6231957_6233459 or gnl_DSMZ_unitig_0_quiver_consensus_6529508_6530965 or gnl_DSMZ_unitig_0_quiver_consensus_6630116_6631471 or gnl_DSMZ_unitig_0_quiver_consensus_6859512_6858040 or gnl_DSMZ_unitig_0_quiver_consensus_839521_840966 | -
3,4-Dihydroxyphenylacetaldehyde:NAD+ oxidoreductase | H2O + NAD + Protocatechuatealdehyde <-> 2 H+ + NADH + Homoprotocatechuate | cytosol | 1.2.1.5 | gnl_DSMZ_unitig_0_quiver_consensus_1266850_1265372 or gnl_DSMZ_unitig_0_quiver_consensus_1271596_1270181 or gnl_DSMZ_unitig_0_quiver_consensus_2336076_2337554 or gnl_DSMZ_unitig_0_quiver_consensus_240730_242166 or gnl_DSMZ_unitig_0_quiver_consensus_2675802_2677316 or gnl_DSMZ_unitig_0_quiver_consensus_3129301_3130752 or gnl_DSMZ_unitig_0_quiver_consensus_3474489_3475952 or gnl_DSMZ_unitig_0_quiver_consensus_3929091_3930542 or gnl_DSMZ_unitig_0_quiver_consensus_398703_397282 or gnl_DSMZ_unitig_0_quiver_consensus_4062040_4060589 or gnl_DSMZ_unitig_0_quiver_consensus_4098407_4096932 or gnl_DSMZ_unitig_0_quiver_consensus_4192410_4190962 or gnl_DSMZ_unitig_0_quiver_consensus_4339104_4340543 or gnl_DSMZ_unitig_0_quiver_consensus_5575875_5574460 or gnl_DSMZ_unitig_0_quiver_consensus_5932829_5931387 or gnl_DSMZ_unitig_0_quiver_consensus_6231957_6233459 or gnl_DSMZ_unitig_0_quiver_consensus_6529499_6530944 or gnl_DSMZ_unitig_0_quiver_consensus_6630116_6631471 or gnl_DSMZ_unitig_0_quiver_consensus_6859512_6858040 | -
(S)-Methylmalonate semialdehyde:NAD+ oxidoreductase | H2O + NAD + 3-Oxo-2-methylpropanoate <-> 2 H+ + NADH + Methylmalonate | cytosol | 1.2.1.3, 1.1.1.70 | gnl_DSMZ_unitig_0_quiver_consensus_1266793_1265372 or gnl_DSMZ_unitig_0_quiver_consensus_1271596_1270181 or gnl_DSMZ_unitig_0_quiver_consensus_2336076_2337554 or gnl_DSMZ_unitig_0_quiver_consensus_240730_242166 or gnl_DSMZ_unitig_0_quiver_consensus_2675802_2677316 or gnl_DSMZ_unitig_0_quiver_consensus_3129301_3130752 or gnl_DSMZ_unitig_0_quiver_consensus_3474543_3475964 or gnl_DSMZ_unitig_0_quiver_consensus_3929091_3930542 or gnl_DSMZ_unitig_0_quiver_consensus_398718_397255 or gnl_DSMZ_unitig_0_quiver_consensus_4062040_4060589 or gnl_DSMZ_unitig_0_quiver_consensus_4098407_4096932 or gnl_DSMZ_unitig_0_quiver_consensus_4192410_4190968 or gnl_DSMZ_unitig_0_quiver_consensus_4339104_4340543 or gnl_DSMZ_unitig_0_quiver_consensus_5575875_5574460 or gnl_DSMZ_unitig_0_quiver_consensus_6231957_6233459 or gnl_DSMZ_unitig_0_quiver_consensus_6529508_6530965 or gnl_DSMZ_unitig_0_quiver_consensus_6630116_6631471 or gnl_DSMZ_unitig_0_quiver_consensus_6859512_6858040 | -
Imidazole acetaldehyde:NAD+ oxidoreductase | H2O + NAD + Imidazole acetaldehyde <-> 2 H+ + NADH + 4-Imidazoleacetate | cytosol | 1.2.1.3, 1.1.1.70 | gnl_DSMZ_unitig_0_quiver_consensus_1266793_1265372 or gnl_DSMZ_unitig_0_quiver_consensus_1271596_1270181 or gnl_DSMZ_unitig_0_quiver_consensus_2336076_2337554 or gnl_DSMZ_unitig_0_quiver_consensus_240730_242166 or gnl_DSMZ_unitig_0_quiver_consensus_2675802_2677316 or gnl_DSMZ_unitig_0_quiver_consensus_3129301_3130752 or gnl_DSMZ_unitig_0_quiver_consensus_3474543_3475964 or gnl_DSMZ_unitig_0_quiver_consensus_3929091_3930542 or gnl_DSMZ_unitig_0_quiver_consensus_398718_397255 or gnl_DSMZ_unitig_0_quiver_consensus_4062040_4060589 or gnl_DSMZ_unitig_0_quiver_consensus_4098407_4096932 or gnl_DSMZ_unitig_0_quiver_consensus_4192410_4190968 or gnl_DSMZ_unitig_0_quiver_consensus_4339104_4340543 or gnl_DSMZ_unitig_0_quiver_consensus_5575875_5574460 or gnl_DSMZ_unitig_0_quiver_consensus_6231957_6233459 or gnl_DSMZ_unitig_0_quiver_consensus_6529508_6530965 or gnl_DSMZ_unitig_0_quiver_consensus_6630116_6631471 or gnl_DSMZ_unitig_0_quiver_consensus_6859512_6858040 | -
3alpha,7alpha-Dihydroxy-5beta-cholestan-26-al:NAD+ oxidoreductase | H2O + NAD + 3alpha,7alpha-Dihydroxy-5beta-cholestan-26-al <-> 2 H+ + NADH + 3alpha,7alpha-Dihydroxy-5beta-cholestanate | cytosol | 1.2.1.3, 1.1.1.70 | gnl_DSMZ_unitig_0_quiver_consensus_1266793_1265372 or gnl_DSMZ_unitig_0_quiver_consensus_1271596_1270181 or gnl_DSMZ_unitig_0_quiver_consensus_2336076_2337554 or gnl_DSMZ_unitig_0_quiver_consensus_240730_242166 or gnl_DSMZ_unitig_0_quiver_consensus_2675802_2677316 or gnl_DSMZ_unitig_0_quiver_consensus_3129301_3130752 or gnl_DSMZ_unitig_0_quiver_consensus_3474543_3475964 or gnl_DSMZ_unitig_0_quiver_consensus_3929091_3930542 or gnl_DSMZ_unitig_0_quiver_consensus_398718_397255 or gnl_DSMZ_unitig_0_quiver_consensus_4062040_4060589 or gnl_DSMZ_unitig_0_quiver_consensus_4098407_4096932 or gnl_DSMZ_unitig_0_quiver_consensus_4192410_4190968 or gnl_DSMZ_unitig_0_quiver_consensus_4339104_4340543 or gnl_DSMZ_unitig_0_quiver_consensus_5575875_5574460 or gnl_DSMZ_unitig_0_quiver_consensus_6231957_6233459 or gnl_DSMZ_unitig_0_quiver_consensus_6529508_6530965 or gnl_DSMZ_unitig_0_quiver_consensus_6630116_6631471 or gnl_DSMZ_unitig_0_quiver_consensus_6859512_6858040 | -
3,4-Dihydroxymandelaldehyde:NAD+ oxidoreductase | H2O + NAD + 3,4-Dihydroxymandelaldehyde <-> 2 H+ + NADH + Dihydroxymandelic acid | cytosol | 1.2.1.5 | gnl_DSMZ_unitig_0_quiver_consensus_1266793_1265372 or gnl_DSMZ_unitig_0_quiver_consensus_1271596_1270181 or gnl_DSMZ_unitig_0_quiver_consensus_2336076_2337554 or gnl_DSMZ_unitig_0_quiver_consensus_240730_242166 or gnl_DSMZ_unitig_0_quiver_consensus_2675802_2677316 or gnl_DSMZ_unitig_0_quiver_consensus_3129301_3130752 or gnl_DSMZ_unitig_0_quiver_consensus_3474489_3475952 or gnl_DSMZ_unitig_0_quiver_consensus_3929091_3930542 or gnl_DSMZ_unitig_0_quiver_consensus_398703_397282 or gnl_DSMZ_unitig_0_quiver_consensus_4062040_4060589 or gnl_DSMZ_unitig_0_quiver_consensus_4098407_4096932 or gnl_DSMZ_unitig_0_quiver_consensus_4192410_4190968 or gnl_DSMZ_unitig_0_quiver_consensus_4339104_4340543 or gnl_DSMZ_unitig_0_quiver_consensus_5575875_5574460 or gnl_DSMZ_unitig_0_quiver_consensus_5932850_5931411 or gnl_DSMZ_unitig_0_quiver_consensus_6231957_6233459 or gnl_DSMZ_unitig_0_quiver_consensus_6529508_6530965 or gnl_DSMZ_unitig_0_quiver_consensus_6630116_6631471 or gnl_DSMZ_unitig_0_quiver_consensus_6859512_6858040 | -
3-Methoxy-4-hydroxyphenylglycolaldehyde:NAD+ oxidoreductase | H2O + NAD + 3-Methoxy-4-hydroxyphenylglycolaldehyde <-> 2 H+ + NADH + Vanillylmandelic acid | cytosol | 1.2.1.5 | gnl_DSMZ_unitig_0_quiver_consensus_1266793_1265372 or gnl_DSMZ_unitig_0_quiver_consensus_1271596_1270181 or gnl_DSMZ_unitig_0_quiver_consensus_2336076_2337554 or gnl_DSMZ_unitig_0_quiver_consensus_240730_242166 or gnl_DSMZ_unitig_0_quiver_consensus_2675802_2677316 or gnl_DSMZ_unitig_0_quiver_consensus_3129301_3130752 or gnl_DSMZ_unitig_0_quiver_consensus_3474489_3475952 or gnl_DSMZ_unitig_0_quiver_consensus_3929091_3930542 or gnl_DSMZ_unitig_0_quiver_consensus_398703_397282 or gnl_DSMZ_unitig_0_quiver_consensus_4062040_4060589 or gnl_DSMZ_unitig_0_quiver_consensus_4098407_4096932 or gnl_DSMZ_unitig_0_quiver_consensus_4192410_4190968 or gnl_DSMZ_unitig_0_quiver_consensus_4339104_4340543 or gnl_DSMZ_unitig_0_quiver_consensus_5575875_5574460 or gnl_DSMZ_unitig_0_quiver_consensus_5932850_5931411 or gnl_DSMZ_unitig_0_quiver_consensus_6231957_6233459 or gnl_DSMZ_unitig_0_quiver_consensus_6529508_6530965 or gnl_DSMZ_unitig_0_quiver_consensus_6630116_6631471 or gnl_DSMZ_unitig_0_quiver_consensus_6859512_6858040 | -
5-Hydroxyindoleacetaldehyde:NAD+ oxidoreductase | H2O + NAD + 5-Hydroxyindoleacetaldehyde <-> 2 H+ + NADH + 5-Hydroxyindoleacetate | cytosol | 1.2.1.3, 1.1.1.70 | gnl_DSMZ_unitig_0_quiver_consensus_1266793_1265372 or gnl_DSMZ_unitig_0_quiver_consensus_1271596_1270181 or gnl_DSMZ_unitig_0_quiver_consensus_2336076_2337554 or gnl_DSMZ_unitig_0_quiver_consensus_240730_242166 or gnl_DSMZ_unitig_0_quiver_consensus_2675802_2677316 or gnl_DSMZ_unitig_0_quiver_consensus_3129301_3130752 or gnl_DSMZ_unitig_0_quiver_consensus_3474543_3475964 or gnl_DSMZ_unitig_0_quiver_consensus_3929091_3930542 or gnl_DSMZ_unitig_0_quiver_consensus_398718_397255 or gnl_DSMZ_unitig_0_quiver_consensus_4062040_4060589 or gnl_DSMZ_unitig_0_quiver_consensus_4098407_4096932 or gnl_DSMZ_unitig_0_quiver_consensus_4192410_4190968 or gnl_DSMZ_unitig_0_quiver_consensus_4339104_4340543 or gnl_DSMZ_unitig_0_quiver_consensus_5575875_5574460 or gnl_DSMZ_unitig_0_quiver_consensus_6231957_6233459 or gnl_DSMZ_unitig_0_quiver_consensus_6529508_6530965 or gnl_DSMZ_unitig_0_quiver_consensus_6630116_6631471 or gnl_DSMZ_unitig_0_quiver_consensus_6859512_6858040 | -

Subsystem: fatty acid alpha-oxidation II